Biosynthesis of secondary metabolites - Xanthomonas citri pv. citri UI7 (part 3 of 3)
KEGG pathway xcu01110
Organism: Xanthomonas citri pv. citri UI7 (Prokaryotes > Bacteria > other Gammaproteobacteria > Xanthomonas)
Derived from the reference map by orthology, which does not show that the pathway is active here.

## Further reactions
sn-Glycerol 3-phosphate <=> Glycerone phosphate. sn-Glycerol 3-phosphate + NADP+ <=> Glycerone phosphate + NADPH + H+ (R00844, EC 1.1.1.94). Catalysed by glycerol-3-phosphate dehydrogenase (NAD(P)+): J159_00337.
sn-Glycerol 3-phosphate <=> Glycerone phosphate. sn-Glycerol 3-phosphate + FAD <=> Glycerone phosphate + FADH2 (R00848, EC 1.1.5.3). Catalysed by glycerol-3-phosphate dehydrogenase: J159_00479.
sn-Glycerol 3-phosphate <=> 1-Acyl-sn-glycerol 3-phosphate. sn-Glycerol 3-phosphate + Acyl-CoA <=> 1-Acyl-sn-glycerol 3-phosphate + CoA (R00851, EC 2.3.1.15). Catalysed by glycerol-3-phosphate O-acyltransferase: J159_04399.
D-Ribulose 5-phosphate <=> D-Xylulose 5-phosphate (R01529, EC 5.1.3.1). Catalysed by ribulose-phosphate 3-epimerase: J159_00593.
2-Polyprenyl-6-methoxyphenol <=> 2-Polyprenyl-6-methoxy-1,4-benzoquinone. 2-Polyprenyl-6-methoxyphenol + Oxygen <=> 2-Polyprenyl-6-methoxy-1,4-benzoquinone + H2O (R08773, EC 1.14.13.-). Catalysed by 2-octaprenyl-6-methoxyphenol hydroxylase: J159_00996.
2-Polyprenyl-6-methoxy-1,4-benzoquinone <=> 2-Polyprenyl-3-methyl-6-methoxy-1,4-benzoquinone. 2-Polyprenyl-6-methoxy-1,4-benzoquinone + S-Adenosyl-L-methionine <=> 2-Polyprenyl-3-methyl-6-methoxy-1,4-benzoquinone + S-Adenosyl-L-homocysteine (R08774). Catalysed by demethylmenaquinone methyltransferase / 2-methoxy-6-polyprenyl-1,4-benzoquinol methylase: J159_00761.
2-Polyprenyl-3-methyl-6-methoxy-1,4-benzoquinone <=> 2-Polyprenyl-3-methyl-5-hydroxy-6-methoxy-1,4-benzoquinone. 2-Polyprenyl-3-methyl-6-methoxy-1,4-benzoquinone + Reduced acceptor + Oxygen <=> 2-Polyprenyl-3-methyl-5-hydroxy-6-methoxy-1,4-benzoquinone + Acceptor + H2O (R08775, EC 1.14.13.-). Catalysed by 3-demethoxyubiquinol 3-hydroxylase: J159_00997; 3-demethoxyubiquinol 3-hydroxylase: J159_00606.
D-Fructose 6-phosphate <=> D-Fructose 1,6-bisphosphate. ATP + D-Fructose 6-phosphate <=> ADP + D-Fructose 1,6-bisphosphate (R00756, EC 2.7.1.11). Catalysed by ATP-dependent phosphofructokinase / diphosphate-dependent phosphofructokinase: J159_03597.
D-Fructose 1,6-bisphosphate <=> Glycerone phosphate + D-Glyceraldehyde 3-phosphate (R01068, EC 4.1.2.13). Catalysed by fructose-bisphosphate aldolase, class I: J159_03503.
D-Glyceraldehyde 3-phosphate <=> Glycerone phosphate (R01015, EC 5.3.1.1). Catalysed by triosephosphate isomerase (TIM): J159_02870.
D-Glyceraldehyde 3-phosphate <=> 3-Phospho-D-glyceroyl phosphate. D-Glyceraldehyde 3-phosphate + Orthophosphate + NAD+ <=> 3-Phospho-D-glyceroyl phosphate + NADH + H+ (R01061, EC 1.2.1.12). Catalysed by glyceraldehyde 3-phosphate dehydrogenase (phosphorylating): J159_03511.
D-Glyceraldehyde 3-phosphate + D-Fructose 6-phosphate <=> D-Erythrose 4-phosphate + D-Xylulose 5-phosphate. D-Fructose 6-phosphate + D-Glyceraldehyde 3-phosphate <=> D-Erythrose 4-phosphate + D-Xylulose 5-phosphate (R01067, EC 2.2.1.1). Catalysed by transketolase: J159_03531.
D-Glyceraldehyde 3-phosphate + Sedoheptulose 7-phosphate <=> D-Xylulose 5-phosphate + D-Ribose 5-phosphate. Sedoheptulose 7-phosphate + D-Glyceraldehyde 3-phosphate <=> D-Ribose 5-phosphate + D-Xylulose 5-phosphate (R01641, EC 2.2.1.1). Catalysed by transketolase: J159_03531.
D-Ribose 5-phosphate <=> 5-Phospho-alpha-D-ribose 1-diphosphate. ATP + D-Ribose 5-phosphate <=> AMP + 5-Phospho-alpha-D-ribose 1-diphosphate (R01049, EC 2.7.6.1). Catalysed by ribose-phosphate pyrophosphokinase: J159_01073.
D-Ribose 5-phosphate <=> D-Ribulose 5-phosphate (R01056, EC 5.3.1.6). Catalysed by ribose 5-phosphate isomerase A: J159_03572; ribose 5-phosphate isomerase B: J159_00284.
D-Glyceraldehyde 3-phosphate + Sedoheptulose 7-phosphate <=> D-Erythrose 4-phosphate + D-Fructose 6-phosphate. Sedoheptulose 7-phosphate + D-Glyceraldehyde 3-phosphate <=> D-Erythrose 4-phosphate + D-Fructose 6-phosphate (R08575, EC 2.2.1.2). Catalysed by transaldolase: J159_01026.
D-Fructose 6-phosphate <=> D-Fructose 1,6-bisphosphate. D-Fructose 1,6-bisphosphate + H2O <=> D-Fructose 6-phosphate + Orthophosphate (R00762, EC 3.1.3.11). Catalysed by fructose-1,6-bisphosphatase I: J159_00236.
D-Fructose 6-phosphate <=> D-Fructose 1,6-bisphosphate. Diphosphate + D-Fructose 6-phosphate <=> Orthophosphate + D-Fructose 1,6-bisphosphate (R00764, EC 2.7.1.90). Catalysed by ATP-dependent phosphofructokinase / diphosphate-dependent phosphofructokinase: J159_03597.
L-2-Aminoadipate <=> 2-Oxoadipate. L-2-Aminoadipate + 2-Oxoglutarate <=> 2-Oxoadipate + L-Glutamate (R01939, EC 2.6.1.39). Catalysed by 2-aminoadipate transaminase: J159_02002.
2-Oxoadipate <=> Glutaryl-CoA. 2-Oxoadipate + CoA + NAD+ <=> Glutaryl-CoA + CO2 + NADH + H+ (R01933, EC 1.2.1.-). Catalysed by dihydrolipoyl dehydrogenase: J159_01681, J159_03816; 2-oxoglutarate dehydrogenase E2 component (dihydrolipoamide succinyltransferase): J159_01682.
Glutaryl-CoA <=> Crotonoyl-CoA. Glutaryl-CoA + Electron-transferring flavoprotein <=> Crotonoyl-CoA + Reduced electron-transferring flavoprotein + CO2 (R02488, EC 1.3.8.6). Catalysed by glutaryl-CoA dehydrogenase: J159_01615.
Indole <=> L-Tryptophan. L-Serine + Indole <=> L-Tryptophan + H2O (R00674, EC 4.2.1.20). Catalysed by tryptophan synthase alpha chain: J159_02879; tryptophan synthase beta chain: J159_02881.
S-Adenosyl-L-methionine <=> S-Adenosylmethioninamine. S-Adenosyl-L-methionine + H+ <=> S-Adenosylmethioninamine + CO2 (R00178, EC 4.1.1.50). Catalysed by S-adenosylmethionine decarboxylase: J159_00604.
L-Arginine <=> Urea + L-Ornithine. L-Arginine + H2O <=> L-Ornithine + Urea (R00551, EC 3.5.3.1). Catalysed by arginase: J159_04137.
Urea <=> Urea-1-carboxylate. ATP + Urea + HCO3- <=> ADP + Orthophosphate + Urea-1-carboxylate (R00774, EC 6.3.4.6). Catalysed by urea/guanidine carboxylase: J159_04458.
Urea-1-carboxylate <=> CO2. Urea-1-carboxylate + H2O <=> 2 CO2 + 2 Ammonia (R00005, EC 3.5.1.54). Catalysed by allophanate hydrolase: J159_04459.
L-Arginine <=> Agmatine. L-Arginine <=> Agmatine + CO2 (R00566, EC 4.1.1.19). Catalysed by arginine decarboxylase: J159_04074.
Prephenate <=> 3-(4-Hydroxyphenyl)pyruvate. Prephenate + NAD+ <=> 3-(4-Hydroxyphenyl)pyruvate + CO2 + NADH + H+ (R01728, EC 1.3.1.12). Catalysed by prephenate dehydrogenase: J159_01672.
Isocitrate <=> 2-Oxoglutarate. Isocitrate + NAD+ <=> 2-Oxoglutarate + CO2 + NADH + H+ (R00709, EC 1.1.1.41). Catalysed by isocitrate dehydrogenase (NAD+): J159_01170.
Isocitrate <=> Oxalosuccinate. Isocitrate + NADP+ <=> Oxalosuccinate + NADPH + H+ (R01899, EC 1.1.1.42). Catalysed by isocitrate dehydrogenase: J159_03985.
Oxalosuccinate <=> 2-Oxoglutarate. Oxalosuccinate <=> 2-Oxoglutarate + CO2 (R00268, EC 1.1.1.42). Catalysed by isocitrate dehydrogenase: J159_03985.
(S)-Malate <=> Fumarate. (S)-Malate <=> Fumarate + H2O (R01082, EC 4.2.1.2). Catalysed by fumarate hydratase, class I: J159_01603; fumarate hydratase, class II: J159_01690.
D-Glucose 1-phosphate <=> alpha-D-Glucose 6-phosphate (R00959, EC 5.4.2.2). Catalysed by phosphomannomutase / phosphoglucomutase: J159_03736, J159_04063.
alpha-D-Glucose 6-phosphate <=> beta-D-Glucose 6-phosphate (R02739, EC 5.1.3.15, 5.3.1.9). Catalysed by glucose-6-phosphate 1-epimerase: J159_04427; glucose-6-phosphate isomerase: J159_01933.
beta-D-Glucose 6-phosphate <=> D-Glucono-1,5-lactone 6-phosphate. beta-D-Glucose 6-phosphate + NADP+ <=> D-Glucono-1,5-lactone 6-phosphate + NADPH + H+ (R02736, EC 1.1.1.363, 1.1.1.49). Catalysed by glucose-6-phosphate 1-dehydrogenase: J159_02218, J159_04208.
D-Glucono-1,5-lactone 6-phosphate <=> 6-Phospho-D-gluconate. D-Glucono-1,5-lactone 6-phosphate + H2O <=> 6-Phospho-D-gluconate (R02035, EC 3.1.1.31). Catalysed by 6-phosphogluconolactonase: J159_02216.
6-Phospho-D-gluconate <=> D-Ribulose 5-phosphate. 6-Phospho-D-gluconate + NADP+ <=> D-Ribulose 5-phosphate + CO2 + NADPH + H+ (R01528, EC 1.1.1.44). Catalysed by 6-phosphogluconate dehydrogenase: J159_00798.
6-Phospho-D-gluconate <=> D-Ribulose 5-phosphate. 6-Phospho-D-gluconate + NAD+ <=> D-Ribulose 5-phosphate + CO2 + NADH + H+ (R10221, EC 1.1.1.343). Catalysed by 6-phosphogluconate dehydrogenase: J159_00798.
beta-D-Glucose 6-phosphate <=> D-Glucono-1,5-lactone 6-phosphate. beta-D-Glucose 6-phosphate + NAD+ <=> D-Glucono-1,5-lactone 6-phosphate + NADH + H+ (R10907, EC 1.1.1.363). Catalysed by glucose-6-phosphate 1-dehydrogenase: J159_02218, J159_04208.
alpha-D-Glucose 6-phosphate <=> beta-D-Fructose 6-phosphate (R02740, EC 5.3.1.9). Catalysed by glucose-6-phosphate isomerase: J159_01933.
alpha-D-Glucose 6-phosphate <=> D-Fructose 6-phosphate (R13199, EC 5.3.1.9). Catalysed by glucose-6-phosphate isomerase: J159_01933.
D-Glucose 1-phosphate <=> D-Glucose 6-phosphate (R08639, EC 5.4.2.2). Catalysed by phosphomannomutase / phosphoglucomutase: J159_03736, J159_04063.
D-Glucose 6-phosphate <=> D-Glucose. ATP + D-Glucose <=> ADP + D-Glucose 6-phosphate (R00299, EC 2.7.1.2). Catalysed by glucokinase: J159_02217, J159_03231, J159_03277.
D-Glucono-1,5-lactone <=> D-Gluconic acid. D-Glucono-1,5-lactone + H2O <=> D-Gluconic acid (R01519, EC 3.1.1.17). Catalysed by gluconolactonase: J159_00667, J159_04378.
D-Gluconic acid <=> 6-Phospho-D-gluconate. ATP + D-Gluconic acid <=> ADP + 6-Phospho-D-gluconate (R01737, EC 2.7.1.12). Catalysed by gluconokinase: J159_04329.
D-Glucose <=> D-Glucono-1,5-lactone. D-Glucose + Ubiquinone <=> D-Glucono-1,5-lactone + Ubiquinol (R06620, EC 1.1.5.2). Catalysed by quinoprotein glucose dehydrogenase: J159_01782, J159_03372.
D-Glucose 6-phosphate <=> D-Fructose 6-phosphate (R00771, EC 5.3.1.9). Catalysed by glucose-6-phosphate isomerase: J159_01933.
1D-myo-Inositol 3-phosphate <=> myo-Inositol. 1D-myo-Inositol 3-phosphate + H2O <=> myo-Inositol + Orthophosphate (R01187, EC 3.1.3.25). Catalysed by myo-inositol-1(or 4)-monophosphatase: J159_02545.
Starch <=> D-Glucose 1-phosphate. Starch + Orthophosphate <=> Amylose + D-Glucose 1-phosphate (R02111, EC 2.4.1.1). Catalysed by 4-alpha-glucanotransferase: J159_00548.
Starch <=> Maltose + Dextrin. Starch <=> Dextrin + Maltose (R02112, EC 3.2.1.1). Catalysed by alpha-amylase: J159_00920; maltose alpha-D-glucosyltransferase / alpha-amylase: J159_00270.
Maltodextrin <=> Maltose. Maltodextrin + H2O <=> Maltose (R11262, EC 3.2.1.1). Catalysed by alpha-amylase: J159_00920; maltose alpha-D-glucosyltransferase / alpha-amylase: J159_00270.
alpha,alpha-Trehalose <=> D-Glucose. alpha,alpha-Trehalose + H2O <=> 2 D-Glucose (R00010, EC 3.2.1.28). Catalysed by alpha,alpha-trehalase: J159_00723.
L-Homoserine <=> O-Succinyl-L-homoserine. Succinyl-CoA + L-Homoserine <=> CoA + O-Succinyl-L-homoserine (R01777, EC 2.3.1.46). Catalysed by homoserine O-acetyltransferase/O-succinyltransferase: J159_02493, J159_03201.
O-Succinyl-L-homoserine <=> Succinate + L-Cystathionine. O-Succinyl-L-homoserine + L-Cysteine <=> L-Cystathionine + Succinate (R03260, EC 2.5.1.48). Catalysed by cystathionine gamma-synthase: J159_03200.
Succinate <=> Succinyl-CoA. ATP + Succinate + CoA <=> ADP + Orthophosphate + Succinyl-CoA (R00405, EC 6.2.1.5). Catalysed by succinyl-CoA synthetase alpha subunit: J159_03396; succinyl-CoA synthetase beta subunit: J159_03397.
Succinate <=> Fumarate. Quinone + Succinate <=> Hydroquinone + Fumarate (R02164, EC 1.3.5.1). Catalysed by succinate dehydrogenase flavoprotein subunit: J159_02224; succinate dehydrogenase iron-sulfur subunit: J159_02226; succinate dehydrogenase cytochrome b subunit: J159_02222; succinate dehydrogenase membrane anchor subunit: J159_02223.
L-Threonine <=> Glycine. L-Threonine <=> Glycine + Acetaldehyde (R00751, EC 4.1.2.48). Catalysed by threonine aldolase: J159_00597.
L-Threonine <=> 2-Oxobutanoate. L-Threonine <=> 2-Oxobutanoate + Ammonia (R00996, EC 4.3.1.19). Catalysed by threonine dehydratase: J159_00498, J159_03614.
beta-Citronellol <=> (R)-(+)-Citronellal. beta-Citronellol + NAD+ <=> (R)-(+)-Citronellal + NADH + H+ (R10125, EC 1.1.1.-). Catalysed by citronellol/citronellal dehydrogenase: J159_03590.
Penicillin <=> 6-Aminopenicillanate. Penicillin + H2O <=> Carboxylate + 6-Aminopenicillanate (R02170, EC 3.5.1.11). Catalysed by penicillin G amidase: J159_00148, J159_01580.
Penicillin <=> Penicilloic acid. Penicillin + H2O <=> Penicilloic acid (R06363, EC 3.5.2.6). Catalysed by beta-lactamase class A: J159_03319.
Fe-coproporphyrin III <=> Coproporphyrin III. Fe-coproporphyrin III + 2 H+ <=> Coproporphyrin III + Fe2+ (R11329, EC 4.99.1.9). Catalysed by protoporphyrin/coproporphyrin ferrochelatase: J159_04352.
Aminofructose 6-phosphate <=> Iminoerythrose 4-phosphate. Aminofructose 6-phosphate + D-Ribose 5-phosphate <=> Iminoerythrose 4-phosphate + Sedoheptulose 7-phosphate (R06590, EC 2.2.1.1). Catalysed by transketolase: J159_03531.
AMP <=> ADP. ATP + AMP <=> 2 ADP (R00127, EC 2.7.4.3). Catalysed by adenylate kinase: J159_03596.
IMP <=> 1-(5'-Phosphoribosyl)-5-formamido-4-imidazolecarboxamide. IMP + H2O <=> 1-(5'-Phosphoribosyl)-5-formamido-4-imidazolecarboxamide (R01127, EC 3.5.4.10). Catalysed by phosphoribosylaminoimidazolecarboxamide formyltransferase / IMP cyclohydrolase: J159_00631.
IMP <=> Xanthosine 5'-phosphate. IMP + NAD+ + H2O <=> Xanthosine 5'-phosphate + NADH + H+ (R01130, EC 1.1.1.205). Catalysed by IMP dehydrogenase: J159_02448.
Xanthosine 5'-phosphate <=> Xanthine. Xanthosine 5'-phosphate + Diphosphate <=> Xanthine + 5-Phospho-alpha-D-ribose 1-diphosphate (R02142, EC 2.4.2.8). Catalysed by hypoxanthine phosphoribosyltransferase: J159_01475.
Xanthosine 5'-phosphate <=> Xanthosine. Xanthosine 5'-phosphate + H2O <=> Xanthosine + Orthophosphate (R02719, EC 3.1.3.5). Catalysed by 5'-nucleotidase: J159_01744; 5'/3'-nucleotidase: J159_01867.
L-Asparagine <=> L-Aspartate. L-Asparagine + H2O <=> L-Aspartate + Ammonia (R00485, EC 3.5.1.1). Catalysed by L-asparaginase: J159_01055; L-asparaginase / beta-aspartyl-peptidase: J159_00364.
Sulfate <=> Adenylyl sulfate. ATP + Sulfate <=> Diphosphate + Adenylyl sulfate (R00529, EC 2.7.7.4). Catalysed by bifunctional enzyme CysN/CysC: J159_03488; sulfate adenylyltransferase subunit 2: J159_03489.
L-Asparagine <=> L-Aspartate. ATP + L-Aspartate + L-Glutamine + H2O <=> AMP + Diphosphate + L-Asparagine + L-Glutamate (R00578, EC 6.3.5.4). Catalysed by asparagine synthase (glutamine-hydrolysing): J159_00161, J159_00169, J159_01576, J159_01618.
N-Acetylornithine <=> L-Ornithine. N-Acetylornithine + H2O <=> Acetate + L-Ornithine (R00669, EC 3.5.1.16). Catalysed by acetylornithine deacetylase: J159_02510.
Ethanol <=> Acetaldehyde. Ethanol + NADP+ <=> Acetaldehyde + NADPH + H+ (R00746, EC 1.1.1.2). Catalysed by alcohol dehydrogenase (NADP+): J159_00142.
Ethanol <=> Acetaldehyde. Ethanol + NAD+ <=> Acetaldehyde + NADH + H+ (R00754, EC 1.1.1.1). Catalysed by alcohol dehydrogenase: J159_02991; S-(hydroxymethyl)glutathione dehydrogenase / alcohol dehydrogenase: J159_00770, J159_00854.
5-Phosphoribosylamine <=> 5-Phospho-alpha-D-ribose 1-diphosphate. 5-Phosphoribosylamine + Diphosphate + L-Glutamate <=> L-Glutamine + 5-Phospho-alpha-D-ribose 1-diphosphate + H2O (R01072, EC 2.4.2.14). Catalysed by amidophosphoribosyltransferase: J159_01154.
L-Leucine <=> 4-Methyl-2-oxopentanoate. L-Leucine + H2O + NAD+ <=> 4-Methyl-2-oxopentanoate + Ammonia + NADH + H+ (R01088, EC 1.4.1.9). Catalysed by leucine dehydrogenase: J159_01491.
L-Leucine <=> 4-Methyl-2-oxopentanoate. L-Leucine + 2-Oxoglutarate <=> 4-Methyl-2-oxopentanoate + L-Glutamate (R01090, EC 2.6.1.42). Catalysed by branched-chain amino acid aminotransferase: J159_01050.
Butanoyl-CoA <=> Crotonoyl-CoA. Butanoyl-CoA + NAD+ <=> Crotonoyl-CoA + NADH + H+ (R01171, EC 1.3.1.44). Catalysed by enoyl-[acyl-carrier protein] reductase / trans-2-enoyl-CoA reductase (NAD+): J159_00254.
alpha-D-Glucose <=> beta-D-Glucose (R01602, EC 5.1.3.3). Catalysed by aldose 1-epimerase: J159_01425.
beta-D-Glucose <=> beta-D-Glucose 6-phosphate. ATP + beta-D-Glucose <=> ADP + beta-D-Glucose 6-phosphate (R01600, EC 2.7.1.2). Catalysed by glucokinase: J159_02217, J159_03231, J159_03277.
alpha-D-Glucose <=> alpha-D-Glucose 6-phosphate. ATP + alpha-D-Glucose <=> ADP + alpha-D-Glucose 6-phosphate (R01786, EC 2.7.1.2). Catalysed by glucokinase: J159_02217, J159_03231, J159_03277.
(S)-3-Hydroxybutanoyl-CoA <=> Acetoacetyl-CoA. (S)-3-Hydroxybutanoyl-CoA + NAD+ <=> Acetoacetyl-CoA + NADH + H+ (R01975, EC 1.1.1.35). Catalysed by 3-hydroxyacyl-CoA dehydrogenase / enoyl-CoA hydratase / 3-hydroxybutyryl-CoA epimerase: J159_01458.
N-Acetylornithine <=> N-Acetyl-L-glutamate 5-semialdehyde. N-Acetylornithine + 2-Oxoglutarate <=> N-Acetyl-L-glutamate 5-semialdehyde + L-Glutamate (R02283, EC 2.6.1.11). Catalysed by acetylornithine/N-succinyldiaminopimelate aminotransferase: J159_03588.
Prunasin <=> Mandelonitrile. Prunasin + H2O <=> Mandelonitrile + D-Glucose (R02558, EC 3.2.1.21). Catalysed by beta-glucosidase: J159_01591, J159_01937, J159_03237, J159_04020, J159_04363.
Prunasin <=> Amygdalin. Prunasin + D-Glucose <=> Amygdalin + H2O (R02985, EC 3.2.1.21). Catalysed by beta-glucosidase: J159_01591, J159_01937, J159_03237, J159_04020, J159_04363.
(S)-3-Hydroxybutanoyl-CoA <=> Crotonoyl-CoA. (S)-3-Hydroxybutanoyl-CoA <=> Crotonoyl-CoA + H2O (R03026, EC 4.2.1.150, 4.2.1.17). Catalysed by short-chain-enoyl-CoA hydratase: J159_01732; 3-hydroxyacyl-CoA dehydrogenase / enoyl-CoA hydratase / 3-hydroxybutyryl-CoA epimerase: J159_01458.
Links (S)-2-Methylbutanoyl-CoA and CoA. (S)-2-Methylbutanoyl-CoA + Enzyme N6-(dihydrolipoyl)lysine <=> CoA + [Dihydrolipoyllysine-residue (2-methylpropanoyl)transferase] S-(2-methylbutanoyl)dihydrolipoyllysine (R03174, EC 2.3.1.168). Catalysed by 2-oxoisovalerate dehydrogenase E2 component (dihydrolipoyl transacylase): J159_00564.
5-Phosphoribosylamine <=> 5'-Phosphoribosylglycinamide. ATP + 5-Phosphoribosylamine + Glycine <=> ADP + Orthophosphate + 5'-Phosphoribosylglycinamide (R04144, EC 6.3.4.13). Catalysed by phosphoribosylamine---glycine ligase: J159_00629.
5'-Phosphoribosylglycinamide <=> 5'-Phosphoribosyl-N-formylglycinamide. 10-Formyltetrahydrofolate + 5'-Phosphoribosylglycinamide <=> Tetrahydrofolate + 5'-Phosphoribosyl-N-formylglycinamide (R04325, EC 2.1.2.2). Catalysed by phosphoribosylglycinamide formyltransferase 1: J159_03121.
5'-Phosphoribosyl-N-formylglycinamide <=> 2-(Formamido)-N1-(5'-phosphoribosyl)acetamidine. ATP + 5'-Phosphoribosyl-N-formylglycinamide + L-Glutamine + H2O <=> ADP + Orthophosphate + 2-(Formamido)-N1-(5'-phosphoribosyl)acetamidine + L-Glutamate (R04463, EC 6.3.5.3). Catalysed by phosphoribosylformylglycinamidine synthase: J159_03706.
2-(Formamido)-N1-(5'-phosphoribosyl)acetamidine <=> Aminoimidazole ribotide. ATP + 2-(Formamido)-N1-(5'-phosphoribosyl)acetamidine <=> ADP + Orthophosphate + Aminoimidazole ribotide (R04208, EC 6.3.3.1). Catalysed by phosphoribosylformylglycinamidine cyclo-ligase: J159_03119.
Aminoimidazole ribotide <=> 5-Carboxyamino-1-(5-phospho-D-ribosyl)imidazole. ATP + Aminoimidazole ribotide + HCO3- <=> ADP + Orthophosphate + 5-Carboxyamino-1-(5-phospho-D-ribosyl)imidazole (R07404, EC 6.3.4.18). Catalysed by 5-(carboxyamino)imidazole ribonucleotide synthase: J159_02841.
5-Carboxyamino-1-(5-phospho-D-ribosyl)imidazole <=> 1-(5-Phospho-D-ribosyl)-5-amino-4-imidazolecarboxylate (R07405, EC 5.4.99.18). Catalysed by 5-(carboxyamino)imidazole ribonucleotide mutase: J159_02842.
1-(5-Phospho-D-ribosyl)-5-amino-4-imidazolecarboxylate <=> 1-(5'-Phosphoribosyl)-5-amino-4-(N-succinocarboxamide)-imidazole. ATP + 1-(5-Phospho-D-ribosyl)-5-amino-4-imidazolecarboxylate + L-Aspartate <=> ADP + Orthophosphate + 1-(5'-Phosphoribosyl)-5-amino-4-(N-succinocarboxamide)-imidazole (R04591, EC 6.3.2.6). Catalysed by phosphoribosylaminoimidazole-succinocarboxamide synthase: J159_00590.
1-(5'-Phosphoribosyl)-5-amino-4-(N-succinocarboxamide)-imidazole <=> 1-(5'-Phosphoribosyl)-5-amino-4-imidazolecarboxamide. 1-(5'-Phosphoribosyl)-5-amino-4-(N-succinocarboxamide)-imidazole <=> Fumarate + 1-(5'-Phosphoribosyl)-5-amino-4-imidazolecarboxamide (R04559, EC 4.3.2.2). Catalysed by adenylosuccinate lyase: J159_01687.
1-(5'-Phosphoribosyl)-5-amino-4-imidazolecarboxamide <=> 1-(5'-Phosphoribosyl)-5-formamido-4-imidazolecarboxamide. 10-Formyltetrahydrofolate + 1-(5'-Phosphoribosyl)-5-amino-4-imidazolecarboxamide <=> Tetrahydrofolate + 1-(5'-Phosphoribosyl)-5-formamido-4-imidazolecarboxamide (R04560, EC 2.1.2.3). Catalysed by phosphoribosylaminoimidazolecarboxamide formyltransferase / IMP cyclohydrolase: J159_00631.
5'-Phosphoribosylglycinamide <=> 5'-Phosphoribosyl-N-formylglycinamide. Formate + ATP + 5'-Phosphoribosylglycinamide <=> ADP + Orthophosphate + 5'-Phosphoribosyl-N-formylglycinamide (R06974, EC 6.3.1.21). Catalysed by phosphoribosylglycinamide formyltransferase 2: J159_01375.
(2S,3S)-3-Hydroxy-2-methylbutanoyl-CoA <=> 2-Methylacetoacetyl-CoA. (2S,3S)-3-Hydroxy-2-methylbutanoyl-CoA + NAD+ <=> 2-Methylacetoacetyl-CoA + NADH + H+ (R04203, EC 1.1.1.35). Catalysed by 3-hydroxyacyl-CoA dehydrogenase / enoyl-CoA hydratase / 3-hydroxybutyryl-CoA epimerase: J159_01458.
(2S,3S)-3-Hydroxy-2-methylbutanoyl-CoA <=> 2-Methylbut-2-enoyl-CoA. (2S,3S)-3-Hydroxy-2-methylbutanoyl-CoA <=> 2-Methylbut-2-enoyl-CoA + H2O (R04204, EC 4.2.1.17). Catalysed by 3-hydroxyacyl-CoA dehydrogenase / enoyl-CoA hydratase / 3-hydroxybutyryl-CoA epimerase: J159_01458.
2-Octaprenyl-6-methoxy-1,4-benzoquinone <=> 2-Octaprenyl-3-methyl-6-methoxy-1,4-benzoquinone. 2-Octaprenyl-6-methoxy-1,4-benzoquinone + S-Adenosyl-L-methionine <=> 2-Octaprenyl-3-methyl-6-methoxy-1,4-benzoquinone + S-Adenosyl-L-homocysteine (R04990). Catalysed by demethylmenaquinone methyltransferase / 2-methoxy-6-polyprenyl-1,4-benzoquinol methylase: J159_00761.
2-Octaprenyl-3-methyl-5-hydroxy-6-methoxy-1,4-benzoquinone <=> Ubiquinone-8. 2-Octaprenyl-3-methyl-5-hydroxy-6-methoxy-1,4-benzoquinone + S-Adenosyl-L-methionine <=> Ubiquinone-8 + S-Adenosyl-L-homocysteine (R05614, EC 2.1.1.64). Catalysed by 2-polyprenyl-6-hydroxyphenyl methylase / 3-demethylubiquinone-9 3-methyltransferase: J159_02537.
UDP-glucose <=> D-Glucose 1-phosphate. UTP + D-Glucose 1-phosphate <=> Diphosphate + UDP-glucose (R00289, EC 2.7.7.9). Catalysed by UTP--glucose-1-phosphate uridylyltransferase: J159_02452.
D-Fructose <=> D-Fructose 6-phosphate. ATP + D-Fructose <=> ADP + D-Fructose 6-phosphate (R00760, EC 2.7.1.4). Catalysed by fructokinase: J159_01706.
Sucrose <=> D-Fructose. Sucrose + H2O <=> D-Fructose + D-Glucose (R00801, EC 3.2.1.20). Catalysed by alpha-glucosidase: J159_02766, J159_02770, J159_03472.
UDP-glucose <=> alpha,alpha'-Trehalose 6-phosphate. UDP-glucose + alpha-D-Glucose 6-phosphate <=> UDP + alpha,alpha'-Trehalose 6-phosphate (R02737, EC 2.4.1.15). Catalysed by trehalose 6-phosphate synthase: J159_03371.
alpha,alpha'-Trehalose 6-phosphate <=> alpha,alpha-Trehalose. alpha,alpha'-Trehalose 6-phosphate + H2O <=> alpha,alpha-Trehalose + Orthophosphate (R02778, EC 3.1.3.12). Catalysed by trehalose 6-phosphate phosphatase: J159_03369.
(S)-3-Methyl-2-oxopentanoic acid + Enzyme N6-(lipoyl)lysine <=> [Dihydrolipoyllysine-residue (2-methylpropanoyl)transferase] S-(2-methylbutanoyl)dihydrolipoyllysine + CO2 (R04225, EC 1.2.4.4). Catalysed by 2-oxoisovalerate dehydrogenase E1 component subunit alpha: J159_00567; 2-oxoisovalerate dehydrogenase E1 component subunit beta: J159_00566.
Enzyme N6-(dihydrolipoyl)lysine + NAD+ <=> Enzyme N6-(lipoyl)lysine + NADH + H+ (R07618, EC 1.8.1.4). Catalysed by dihydrolipoyl dehydrogenase: J159_01681, J159_03816.

## Other genes on the map
J159_02464: putative amidohydrolase [K12251; EC 3.5.1.53]

## Modules complete in this genome
Valine/isoleucine biosynthesis, pyruvate => valine / 2-oxobutanoate => isoleucine (M00019)
Shikimate pathway, phosphoenolpyruvate + erythrose-4P => chorismate (M00022)
Tryptophan biosynthesis, chorismate => tryptophan (M00023)
Phenylalanine biosynthesis, chorismate => phenylpyruvate => phenylalanine (M00024)
Riboflavin biosynthesis, plants and bacteria, GTP => riboflavin/FMN/FAD (M00125)
Histidine biosynthesis, PRPP => histidine (M00026)
Glyoxylate cycle (M00012)
Pantothenate biosynthesis, valine/L-aspartate => pantothenate (M00119)
Threonine biosynthesis, aspartate => homoserine => threonine (M00018)
Heme biosynthesis, plants and bacteria, glutamate => heme (M00121)
Leucine biosynthesis, 2-oxoisovalerate => 2-oxoisocaproate (M00432)
Siroheme biosynthesis, glutamyl-tRNA => siroheme (M00846)
dTDP-L-Rha biosynthesis, Glc-1P => dTDP-L-Rha (M00793)
